Squalene and cholesterol synthesis in Latilactobacillus curvatus
Subsystem of Latilactobacillus_curvatus_ELA214062_testmultiplegenomes (TheMEMOLab/SalmonMicrobialGenomeAtlas_SMGA), a genome-scale metabolic model of Latilactobacillus curvatus. It holds 5 reactions and 5 genes.

- CoA + H+ + Hydroxymethylglutaryl-CoA <-> Acetoacetyl-CoA + Acetyl-CoA + H2O in the cytosol. Hydroxymethylglutaryl CoA synthase (EC 2.3.3.10), encoded by Latilactobacillus_curvatus_ELA214062__testmultiplegenomes.RAST.CDS.85.
- ATP + (R)-mevalonate -> (R)-5-phosphonatomevalonate(3-) + ADP + H+ in the cytosol. Mevalonate Kinase (ATP) Cytosol, encoded by Latilactobacillus_curvatus_ELA214062__testmultiplegenomes.RAST.CDS.1283.
- (R)-5-phosphonatomevalonate(3-) + ATP -> (R)-5-Diphosphomevalonate + ADP in the cytosol. Phosphomevalonate Kinase, Cytosol, encoded by Latilactobacillus_curvatus_ELA214062__testmultiplegenomes.RAST.CDS.1285.
- (R)-5-Diphosphomevalonate + ATP -> ADP + CO2 + Isopentenyl diphosphate + phosphate in the cytosol. Diphosphomevalonate Decarboxylase, Cytosol, encoded by Latilactobacillus_curvatus_ELA214062__testmultiplegenomes.RAST.CDS.1284.
- Isopentenyl diphosphate <-> Dimethylallyl diphosphate in the cytosol. Isopentenyl-Diphosphate D-Isomerase (EC 5.3.3.2), encoded by Latilactobacillus_curvatus_ELA214062__testmultiplegenomes.RAST.CDS.1286.

Genes: Latilactobacillus_curvatus_ELA214062__testmultiplegenomes.RAST.CDS.1284, Latilactobacillus_curvatus_ELA214062__testmultiplegenomes.RAST.CDS.85, Latilactobacillus_curvatus_ELA214062__testmultiplegenomes.RAST.CDS.1286, Latilactobacillus_curvatus_ELA214062__testmultiplegenomes.RAST.CDS.1283, Latilactobacillus_curvatus_ELA214062__testmultiplegenomes.RAST.CDS.1285